# Biosynthesis of secondary metabolites - Butyricimonas faecalis (part 2 of 2)
KEGG pathway buy01110
Organism: Butyricimonas faecalis (Prokaryotes > Bacteria > Bacteroidota > Butyricimonas)
Genes are placed on KEGG's reference pathway by orthology. The organism may not use every step.

[Further reactions]
  Oxaloacetate <=> Phosphoenolpyruvate. ATP + Oxaloacetate <=> ADP + Phosphoenolpyruvate + CO2 (R00341, EC 4.1.1.49). Catalysed by phosphoenolpyruvate carboxykinase (ATP): pckA (D8S85_17190).
  Pyruvate <=> Phosphoenolpyruvate. ATP + Pyruvate <=> ADP + Phosphoenolpyruvate (R00200, EC 2.7.1.40). Catalysed by pyruvate kinase: pyk (D8S85_07355).
  Pyruvate <=> Acetyl-CoA. Pyruvate + CoA + NAD+ <=> Acetyl-CoA + CO2 + NADH + H+ (R00209, EC 1.2.1.104). Catalysed by dihydrolipoyl dehydrogenase: lpdA.
  Pyruvate <=> Acetyl-CoA. 2 Reduced ferredoxin + Acetyl-CoA + CO2 + 2 H+ <=> 2 Oxidized ferredoxin + Pyruvate + CoA (R01196, EC 1.2.7.1, 1.2.7.11). Catalysed by 2-oxoglutarate/2-oxoacid ferredoxin oxidoreductase subunit alpha: vorB (D8S85_09180), D8S85_09715; 2-oxoglutarate/2-oxoacid ferredoxin oxidoreductase subunit beta: D8S85_09185, D8S85_09710; pyruvate-ferredoxin/flavodoxin oxidoreductase: nifJ (D8S85_08290).
  L-Tyrosine <=> 3-(4-Hydroxyphenyl)pyruvate. L-Tyrosine + 2-Oxoglutarate <=> 3-(4-Hydroxyphenyl)pyruvate + L-Glutamate (R00734, EC 2.6.1.1, 2.6.1.9). Catalysed by aspartate aminotransferase: D8S85_09290, D8S85_13340; histidinol-phosphate aminotransferase: D8S85_08730, hisC.
  Dimethylallyl diphosphate <=> tRNA containing 6-isopentenyladenosine. Dimethylallyl diphosphate + tRNA adenine <=> Diphosphate + tRNA containing 6-isopentenyladenosine (R01122, EC 2.5.1.75). Catalysed by tRNA dimethylallyltransferase: miaA (D8S85_06510), miaA (D8S85_07375).
  Dimethylallyl diphosphate <=> 1-Hydroxy-2-methyl-2-butenyl 4-diphosphate. Dimethylallyl diphosphate + 2 Oxidized ferredoxin + H2O <=> 1-Hydroxy-2-methyl-2-butenyl 4-diphosphate + 2 Reduced ferredoxin + 2 H+ (R08210, EC 1.17.7.4). Catalysed by 4-hydroxy-3-methylbut-2-en-1-yl diphosphate reductase: D8S85_20895.
  2-Oxoglutarate <=> Succinyl-CoA. 2 Reduced ferredoxin + Succinyl-CoA + CO2 + 2 H+ <=> 2 Oxidized ferredoxin + 2-Oxoglutarate + CoA (R01197, EC 1.2.7.11, 1.2.7.3). Catalysed by 2-oxoglutarate/2-oxoacid ferredoxin oxidoreductase subunit alpha: vorB, D8S85_09715; 2-oxoglutarate/2-oxoacid ferredoxin oxidoreductase subunit beta: D8S85_09185, D8S85_09710; 2-oxoglutarate ferredoxin oxidoreductase subunit delta: D8S85_09175; 2-oxoglutarate ferredoxin oxidoreductase subunit gamma: D8S85_09190.
  2-Oxoglutarate <=> Succinyl-CoA. 2-Oxoglutarate + CoA + NAD+ <=> Succinyl-CoA + CO2 + NADH + H+ (R08549, EC 1.2.1.105). Catalysed by dihydrolipoyl dehydrogenase: lpdA.
  L-Glutamate <=> 2-Oxoglutarate. 2 L-Glutamate + NADP+ <=> L-Glutamine + 2-Oxoglutarate + NADPH + H+ (R00114, EC 1.4.1.13). Catalysed by glutamate synthase (NADPH) small chain: D8S85_00750.
  N-Acetyl-L-glutamate <=> N-Acetyl-L-glutamate 5-phosphate. ATP + N-Acetyl-L-glutamate <=> ADP + N-Acetyl-L-glutamate 5-phosphate (R02649, EC 2.7.2.8). Catalysed by acetylglutamate kinase: argB (D8S85_11905).
  3-Phospho-D-glycerate <=> 3-Phospho-D-glyceroyl phosphate. ATP + 3-Phospho-D-glycerate <=> ADP + 3-Phospho-D-glyceroyl phosphate (R01512, EC 2.7.2.3). Catalysed by phosphoglycerate kinase: pgk (D8S85_11115).
  3-Phospho-D-glycerate <=> 3-Phosphonooxypyruvate. 3-Phospho-D-glycerate + NAD+ <=> 3-Phosphonooxypyruvate + NADH + H+ (R01513, EC 1.1.1.95). Catalysed by D-3-phosphoglycerate dehydrogenase / 2-oxoglutarate reductase: D8S85_18585.
  L-Serine <=> Pyruvate. L-Serine <=> Pyruvate + Ammonia (R00220, EC 4.3.1.17). Catalysed by L-serine dehydratase: D8S85_01370.
  O-Phospho-L-serine <=> 3-Phosphonooxypyruvate. O-Phospho-L-serine + 2-Oxoglutarate <=> 3-Phosphonooxypyruvate + L-Glutamate (R04173, EC 2.6.1.52). Catalysed by phosphoserine aminotransferase: serC (D8S85_18580).
  L-Cystathionine <=> L-Homocysteine. L-Cystathionine + H2O <=> L-Homocysteine + Ammonia + Pyruvate (R01286, EC 4.4.1.13). Catalysed by cysteine-S-conjugate beta-lyase: D8S85_12735.
  L-Homocysteine <=> L-Methionine. 5-Methyltetrahydrofolate + L-Homocysteine <=> Tetrahydrofolate + L-Methionine (R00946, EC 2.1.1.13). Catalysed by 5-methyltetrahydrofolate--homocysteine methyltransferase: D8S85_03065.
  2-(2'-Methylthio)ethylmalic acid <=> 3-(2'-Methylthio)ethylmalic acid (R08620, EC 4.2.1.170). Catalysed by 3-isopropylmalate/(R)-2-methylmalate dehydratase large subunit: D8S85_02665.
  2-Oxo-5-methylthiopentanoic acid <=> Homomethionine. 2-Oxo-5-methylthiopentanoic acid + L-Amino acid <=> Homomethionine + 2-Oxo acid (R08622, EC 2.6.1.-). Catalysed by branched-chain amino acid aminotransferase: D8S85_02170.
  D-Glycerate <=> 2-Phospho-D-glycerate. D-Glycerate + ATP <=> 2-Phospho-D-glycerate + ADP (R08572, EC 2.7.1.165). Catalysed by glycerate 2-kinase: D8S85_02160.
  2-Phospho-D-glycerate <=> Phosphoenolpyruvate. 2-Phospho-D-glycerate <=> Phosphoenolpyruvate + H2O (R00658, EC 4.2.1.11). Catalysed by enolase 1/2/3: D8S85_15000.
  2-Phospho-D-glycerate <=> 3-Phospho-D-glycerate (R01518, EC 5.4.2.11, 5.4.2.12). Catalysed by 2,3-bisphosphoglycerate-dependent phosphoglycerate mutase: D8S85_20985; 2,3-bisphosphoglycerate-independent phosphoglycerate mutase: D8S85_16945; 2,3-bisphosphoglycerate-dependent phosphoglycerate mutase: D8S85_10815.
  Ammonia <=> Carbamoyl phosphate. ATP + Ammonia + HCO3- <=> ADP + Carbamoyl phosphate + H2O (R00150, EC 2.7.2.2). Catalysed by carbamate kinase: D8S85_18560.
  Ammonia <=> L-Glutamine. L-Glutamine + H2O <=> L-Glutamate + Ammonia (R00256, EC 3.5.1.2, 6.3.5.5). Catalysed by glutaminase: D8S85_00095, D8S85_12850; carbamoyl-phosphate synthase large subunit: carB; carbamoyl-phosphate synthase small subunit: carA.
  Links D-Glyceraldehyde and D-Glycerate. D-Glyceraldehyde + NAD+ + H2O <=> D-Glycerate + NADH + H+ (R01752, EC 1.2.1.3). Catalysed by aldehyde dehydrogenase (NAD+): D8S85_09550.
  CDP-diacylglycerol <=> Phosphatidylserine. CDP-diacylglycerol + L-Serine <=> CMP + Phosphatidylserine (R01800, EC 2.7.8.8). Catalysed by CDP-diacylglycerol---serine O-phosphatidyltransferase: pssA (D8S85_18060).
  Phosphatidylserine <=> Phosphatidylethanolamine. Phosphatidylserine <=> Phosphatidylethanolamine + CO2 (R02055, EC 4.1.1.65). Catalysed by phosphatidylserine decarboxylase: D8S85_06555, D8S85_13825.
  Phosphatidate <=> CDP-diacylglycerol. CTP + Phosphatidate <=> Diphosphate + CDP-diacylglycerol (R01799, EC 2.7.7.41). Catalysed by phosphatidate cytidylyltransferase: D8S85_06550.
  Phosphatidate <=> 1-Acyl-sn-glycerol 3-phosphate. Phosphatidate + CoA <=> 1-Acyl-sn-glycerol 3-phosphate + Acyl-CoA (R02241, EC 2.3.1.51). Catalysed by 1-acyl-sn-glycerol-3-phosphate acyltransferase: D8S85_05310.
  L-Ornithine <=> L-Glutamate 5-semialdehyde. L-Ornithine + 2-Oxoglutarate <=> L-Glutamate 5-semialdehyde + L-Glutamate (R00667, EC 2.6.1.13). Catalysed by ornithine--oxo-acid transaminase: rocD (D8S85_00010).
  N-Acetyl-L-glutamate 5-semialdehyde <=> N-Acetyl-L-glutamate 5-phosphate. N-Acetyl-L-glutamate 5-semialdehyde + Orthophosphate + NADP+ <=> N-Acetyl-L-glutamate 5-phosphate + NADPH + H+ (R03443, EC 1.2.1.38). Catalysed by N-acetyl-gamma-glutamyl-phosphate reductase: D8S85_11915.
  sn-Glycerol 3-phosphate <=> Glycerone phosphate. sn-Glycerol 3-phosphate + NAD+ <=> Glycerone phosphate + NADH + H+ (R00842, EC 1.1.1.94). Catalysed by glycerol-3-phosphate dehydrogenase (NAD(P)+): D8S85_18975.
  sn-Glycerol 3-phosphate <=> Glycerone phosphate. sn-Glycerol 3-phosphate + NADP+ <=> Glycerone phosphate + NADPH + H+ (R00844, EC 1.1.1.94). Catalysed by glycerol-3-phosphate dehydrogenase (NAD(P)+): D8S85_18975.
  sn-Glycerol 3-phosphate <=> Glycerone phosphate. sn-Glycerol 3-phosphate + FAD <=> Glycerone phosphate + FADH2 (R00848, EC 1.1.5.3). Catalysed by glycerol-3-phosphate dehydrogenase: D8S85_10440, D8S85_18650; glycerol-3-phosphate dehydrogenase subunit B: glpB (D8S85_18655); glycerol-3-phosphate dehydrogenase subunit C: glpC (D8S85_18660).
  D-Ribulose 5-phosphate <=> D-Xylulose 5-phosphate (R01529, EC 5.1.3.1). Catalysed by ribulose-phosphate 3-epimerase: D8S85_02050.
  2-Polyprenyl-6-methoxy-1,4-benzoquinone <=> 2-Polyprenyl-3-methyl-6-methoxy-1,4-benzoquinone. 2-Polyprenyl-6-methoxy-1,4-benzoquinone + S-Adenosyl-L-methionine <=> 2-Polyprenyl-3-methyl-6-methoxy-1,4-benzoquinone + S-Adenosyl-L-homocysteine (R08774). Catalysed by demethylmenaquinone methyltransferase / 2-methoxy-6-polyprenyl-1,4-benzoquinol methylase: ubiE.
  D-Fructose 6-phosphate <=> D-Fructose 1,6-bisphosphate. ATP + D-Fructose 6-phosphate <=> ADP + D-Fructose 1,6-bisphosphate (R00756, EC 2.7.1.11). Catalysed by 6-phosphofructokinase 1: pfkA (D8S85_20900); ATP-dependent phosphofructokinase / diphosphate-dependent phosphofructokinase: D8S85_18485.
  D-Fructose 1,6-bisphosphate <=> Glycerone phosphate + D-Glyceraldehyde 3-phosphate (R01068, EC 4.1.2.13). Catalysed by fructose-bisphosphate aldolase, class II: D8S85_10740; fructose-bisphosphate aldolase, class I: D8S85_19890.
  D-Glyceraldehyde 3-phosphate <=> Glycerone phosphate (R01015, EC 5.3.1.1). Catalysed by triosephosphate isomerase (TIM): D8S85_00955.
  D-Glyceraldehyde 3-phosphate <=> 3-Phospho-D-glyceroyl phosphate. D-Glyceraldehyde 3-phosphate + Orthophosphate + NAD+ <=> 3-Phospho-D-glyceroyl phosphate + NADH + H+ (R01061, EC 1.2.1.12). Catalysed by glyceraldehyde 3-phosphate dehydrogenase (phosphorylating): gap (D8S85_07000).
  D-Glyceraldehyde 3-phosphate + D-Fructose 6-phosphate <=> D-Erythrose 4-phosphate + D-Xylulose 5-phosphate. D-Fructose 6-phosphate + D-Glyceraldehyde 3-phosphate <=> D-Erythrose 4-phosphate + D-Xylulose 5-phosphate (R01067, EC 2.2.1.1). Catalysed by transketolase: D8S85_01905.
  D-Glyceraldehyde 3-phosphate + Sedoheptulose 7-phosphate <=> D-Xylulose 5-phosphate + D-Ribose 5-phosphate. Sedoheptulose 7-phosphate + D-Glyceraldehyde 3-phosphate <=> D-Ribose 5-phosphate + D-Xylulose 5-phosphate (R01641, EC 2.2.1.1). Catalysed by transketolase: D8S85_01905.
  D-Ribose 5-phosphate <=> 5-Phospho-alpha-D-ribose 1-diphosphate. ATP + D-Ribose 5-phosphate <=> AMP + 5-Phospho-alpha-D-ribose 1-diphosphate (R01049, EC 2.7.6.1). Catalysed by ribose-phosphate pyrophosphokinase: D8S85_13850.
  D-Ribose 5-phosphate <=> D-Ribulose 5-phosphate (R01056, EC 5.3.1.6). Catalysed by ribose 5-phosphate isomerase B: rpiB (D8S85_11090).
  D-Glyceraldehyde 3-phosphate + Sedoheptulose 7-phosphate <=> D-Erythrose 4-phosphate + D-Fructose 6-phosphate. Sedoheptulose 7-phosphate + D-Glyceraldehyde 3-phosphate <=> D-Erythrose 4-phosphate + D-Fructose 6-phosphate (R08575, EC 2.2.1.2). Catalysed by transaldolase: fsa (D8S85_18520).
  D-Fructose 6-phosphate <=> D-Fructose 1,6-bisphosphate. D-Fructose 1,6-bisphosphate + H2O <=> D-Fructose 6-phosphate + Orthophosphate (R00762, EC 3.1.3.11). Catalysed by fructose-1,6-bisphosphatase I: D8S85_14550.
  D-Fructose 6-phosphate <=> D-Fructose 1,6-bisphosphate. Diphosphate + D-Fructose 6-phosphate <=> Orthophosphate + D-Fructose 1,6-bisphosphate (R00764, EC 2.7.1.90). Catalysed by ATP-dependent phosphofructokinase / diphosphate-dependent phosphofructokinase: D8S85_18485.
  L-2-Aminoadipate <=> 2-Oxoadipate. L-2-Aminoadipate + 2-Oxoglutarate <=> 2-Oxoadipate + L-Glutamate (R01939, EC 2.6.1.39). Catalysed by 2-aminoadipate transaminase: D8S85_13545.
  2-Oxoadipate <=> Glutaryl-CoA. 2-Oxoadipate + CoA + NAD+ <=> Glutaryl-CoA + CO2 + NADH + H+ (R01933, EC 1.2.1.-). Catalysed by dihydrolipoyl dehydrogenase: lpdA.
  Indole <=> L-Tryptophan. L-Serine + Indole <=> L-Tryptophan + H2O (R00674, EC 4.2.1.20). Catalysed by tryptophan synthase beta chain: D8S85_18475.
  meso-2,6-Diaminoheptanedioate <=> L-2-Amino-6-oxoheptanedioate. meso-2,6-Diaminoheptanedioate + NADP+ + H2O <=> L-2-Amino-6-oxoheptanedioate + Ammonia + NADPH + H+ (R02755, EC 1.4.1.16). Catalysed by diaminopimelate dehydrogenase: D8S85_12685.
  L-Arginine <=> Urea + L-Ornithine. L-Arginine + H2O <=> L-Ornithine + Urea (R00551, EC 3.5.3.1). Catalysed by arginase: D8S85_07930.
  L-Arginine <=> L-Citrulline. L-Arginine + H2O <=> L-Citrulline + Ammonia (R00552, EC 3.5.3.6). Catalysed by arginine deiminase: D8S85_20440.
  L-Arginine <=> Agmatine. L-Arginine <=> Agmatine + CO2 (R00566, EC 4.1.1.19). Catalysed by arginine decarboxylase: D8S85_13950.
  N1-(3-Aminopropyl)agmatine <=> Spermidine. N1-(3-Aminopropyl)agmatine + H2O <=> Spermidine + Urea (R10347, EC 3.5.3.24). Catalysed by N1-aminopropylagmatine ureohydrolase: speB (D8S85_13980).
  (S)-Malate <=> Fumarate. (S)-Malate <=> Fumarate + H2O (R01082, EC 4.2.1.2). Catalysed by fumarate hydratase, class I: D8S85_06495.
  D-Glucose 1-phosphate <=> alpha-D-Glucose 6-phosphate (R00959, EC 5.4.2.2). Catalysed by phosphoglucomutase: D8S85_09840.
  alpha-D-Glucose 6-phosphate <=> beta-D-Glucose 6-phosphate (R02739, EC 5.3.1.9). Catalysed by glucose-6-phosphate isomerase: D8S85_01380.
  beta-D-Glucose 6-phosphate <=> D-Glucono-1,5-lactone 6-phosphate. beta-D-Glucose 6-phosphate + NADP+ <=> D-Glucono-1,5-lactone 6-phosphate + NADPH + H+ (R02736, EC 1.1.1.363, 1.1.1.49). Catalysed by glucose-6-phosphate 1-dehydrogenase: zwf (D8S85_18010).
  D-Glucono-1,5-lactone 6-phosphate <=> 6-Phospho-D-gluconate. D-Glucono-1,5-lactone 6-phosphate + H2O <=> 6-Phospho-D-gluconate (R02035, EC 3.1.1.31). Catalysed by 6-phosphogluconolactonase: pgl (D8S85_06800).
  6-Phospho-D-gluconate <=> D-Ribulose 5-phosphate. 6-Phospho-D-gluconate + NADP+ <=> D-Ribulose 5-phosphate + CO2 + NADPH + H+ (R01528, EC 1.1.1.44). Catalysed by 6-phosphogluconate dehydrogenase: gnd (D8S85_18005).
  6-Phospho-D-gluconate <=> D-Ribulose 5-phosphate. 6-Phospho-D-gluconate + NAD+ <=> D-Ribulose 5-phosphate + CO2 + NADH + H+ (R10221, EC 1.1.1.343). Catalysed by 6-phosphogluconate dehydrogenase: gnd.
  beta-D-Glucose 6-phosphate <=> D-Glucono-1,5-lactone 6-phosphate. beta-D-Glucose 6-phosphate + NAD+ <=> D-Glucono-1,5-lactone 6-phosphate + NADH + H+ (R10907, EC 1.1.1.363). Catalysed by glucose-6-phosphate 1-dehydrogenase: zwf.
  alpha-D-Glucose 6-phosphate <=> beta-D-Fructose 6-phosphate (R02740, EC 5.3.1.9). Catalysed by glucose-6-phosphate isomerase: D8S85_01380.
  alpha-D-Glucose 6-phosphate <=> D-Fructose 6-phosphate (R13199, EC 5.3.1.9). Catalysed by glucose-6-phosphate isomerase: D8S85_01380.
  D-Glucose 1-phosphate <=> D-Glucose 6-phosphate (R08639, EC 5.4.2.2). Catalysed by phosphoglucomutase: D8S85_09840.
  D-Glucose 6-phosphate <=> D-Glucose. ATP + D-Glucose <=> ADP + D-Glucose 6-phosphate (R00299, EC 2.7.1.2). Catalysed by glucokinase: D8S85_06890, D8S85_08655.
  D-Glucose 6-phosphate <=> D-Fructose 6-phosphate (R00771, EC 5.3.1.9). Catalysed by glucose-6-phosphate isomerase: D8S85_01380.
  1D-myo-Inositol 3-phosphate <=> myo-Inositol. 1D-myo-Inositol 3-phosphate + H2O <=> myo-Inositol + Orthophosphate (R01187, EC 3.1.3.25). Catalysed by myo-inositol-1(or 4)-monophosphatase: D8S85_07015.
  Starch <=> D-Glucose 1-phosphate. Starch + Orthophosphate <=> Amylose + D-Glucose 1-phosphate (R02111, EC 2.4.1.1). Catalysed by glycogen phosphorylase/synthase: glgP (D8S85_00740).
  Starch <=> Maltose + Dextrin. Starch <=> Dextrin + Maltose (R02112, EC 3.2.1.1). Catalysed by alpha-amylase: D8S85_00735.
  Maltodextrin <=> Maltose. Maltodextrin + H2O <=> Maltose (R11262, EC 3.2.1.1). Catalysed by alpha-amylase: D8S85_00735.
  Succinate <=> Fumarate. Quinone + Succinate <=> Hydroquinone + Fumarate (R02164, EC 1.3.5.1). Catalysed by succinate dehydrogenase flavoprotein subunit: D8S85_18235; succinate dehydrogenase iron-sulfur subunit: D8S85_18230; succinate dehydrogenase cytochrome b subunit: D8S85_18240.
  L-Threonine <=> Glycine. L-Threonine <=> Glycine + Acetaldehyde (R00751, EC 4.1.2.48). Catalysed by threonine aldolase: D8S85_00805.
  Penicillin <=> Penicilloic acid. Penicillin + H2O <=> Penicilloic acid (R06363, EC 3.5.2.6). Catalysed by beta-lactamase class A: cfxA (D8S85_21205).
  Aminofructose 6-phosphate <=> Iminoerythrose 4-phosphate. Aminofructose 6-phosphate + D-Ribose 5-phosphate <=> Iminoerythrose 4-phosphate + Sedoheptulose 7-phosphate (R06590, EC 2.2.1.1). Catalysed by transketolase: D8S85_01905.
  AMP <=> ADP. ATP + AMP <=> 2 ADP (R00127, EC 2.7.4.3). Catalysed by adenylate kinase: D8S85_02700.
  IMP <=> 1-(5'-Phosphoribosyl)-5-formamido-4-imidazolecarboxamide. IMP + H2O <=> 1-(5'-Phosphoribosyl)-5-formamido-4-imidazolecarboxamide (R01127, EC 3.5.4.10). Catalysed by phosphoribosylaminoimidazolecarboxamide formyltransferase / IMP cyclohydrolase: purH (D8S85_02335).
  IMP <=> Xanthosine 5'-phosphate. IMP + NAD+ + H2O <=> Xanthosine 5'-phosphate + NADH + H+ (R01130, EC 1.1.1.205). Catalysed by IMP dehydrogenase: D8S85_05070.
  Xanthosine 5'-phosphate <=> Xanthine. Xanthosine 5'-phosphate + Diphosphate <=> Xanthine + 5-Phospho-alpha-D-ribose 1-diphosphate (R02142, EC 2.4.2.22, 2.4.2.8). Catalysed by hypoxanthine phosphoribosyltransferase: D8S85_20415; xanthine phosphoribosyltransferase: xpt (D8S85_02120).
  Xanthosine <=> Xanthine. Xanthosine + Orthophosphate <=> Xanthine + alpha-D-Ribose 1-phosphate (R02297, EC 2.4.2.1). Catalysed by purine-nucleoside phosphorylase: D8S85_17890.
  L-Asparagine <=> L-Aspartate. L-Asparagine + H2O <=> L-Aspartate + Ammonia (R00485, EC 3.5.1.1). Catalysed by L-asparaginase: D8S85_02645, D8S85_11845.
  L-Asparagine <=> L-Aspartate. ATP + L-Aspartate + L-Glutamine + H2O <=> AMP + Diphosphate + L-Asparagine + L-Glutamate (R00578, EC 6.3.5.4). Catalysed by asparagine synthase (glutamine-hydrolysing): asnB (D8S85_14475).
  N-Acetylornithine <=> L-Ornithine. N-Acetylornithine + H2O <=> Acetate + L-Ornithine (R00669, EC 3.5.1.16). Catalysed by acetylornithine deacetylase: D8S85_11900.
  5-Phosphoribosylamine <=> 5-Phospho-alpha-D-ribose 1-diphosphate. 5-Phosphoribosylamine + Diphosphate + L-Glutamate <=> L-Glutamine + 5-Phospho-alpha-D-ribose 1-diphosphate + H2O (R01072, EC 2.4.2.14). Catalysed by amidophosphoribosyltransferase: D8S85_07145, D8S85_17805.
  L-Leucine <=> 4-Methyl-2-oxopentanoate. L-Leucine + 2-Oxoglutarate <=> 4-Methyl-2-oxopentanoate + L-Glutamate (R01090, EC 2.6.1.42). Catalysed by branched-chain amino acid aminotransferase: D8S85_02170.
  Butanoyl-CoA <=> Crotonoyl-CoA. Butanoyl-CoA + FAD <=> FADH2 + Crotonoyl-CoA (R01175, EC 1.3.8.1). Catalysed by butyryl-CoA dehydrogenase: D8S85_10265.
  alpha-D-Glucose <=> beta-D-Glucose (R01602, EC 5.1.3.3). Catalysed by aldose 1-epimerase: D8S85_09255.
  beta-D-Glucose <=> beta-D-Glucose 6-phosphate. ATP + beta-D-Glucose <=> ADP + beta-D-Glucose 6-phosphate (R01600, EC 2.7.1.2). Catalysed by glucokinase: D8S85_06890, D8S85_08655.
  alpha-D-Glucose <=> alpha-D-Glucose 6-phosphate. ATP + alpha-D-Glucose <=> ADP + alpha-D-Glucose 6-phosphate (R01786, EC 2.7.1.2). Catalysed by glucokinase: D8S85_06890, D8S85_08655.
  N-Acetylornithine <=> N-Acetyl-L-glutamate 5-semialdehyde. N-Acetylornithine + 2-Oxoglutarate <=> N-Acetyl-L-glutamate 5-semialdehyde + L-Glutamate (R02283, EC 2.6.1.11). Catalysed by acetylornithine/N-succinyldiaminopimelate aminotransferase: D8S85_11910.
  Prunasin <=> Mandelonitrile. Prunasin + H2O <=> Mandelonitrile + D-Glucose (R02558, EC 3.2.1.21). Catalysed by beta-glucosidase: D8S85_09470.
  Prunasin <=> Amygdalin. Prunasin + D-Glucose <=> Amygdalin + H2O (R02985, EC 3.2.1.21). Catalysed by beta-glucosidase: D8S85_09470.
  (S)-3-Hydroxybutanoyl-CoA <=> Crotonoyl-CoA. (S)-3-Hydroxybutanoyl-CoA <=> Crotonoyl-CoA + H2O (R03026, EC 4.2.1.150). Catalysed by short-chain-enoyl-CoA hydratase: D8S85_10405.
  (S)-2-Methylbutanoyl-CoA <=> 2-Methylbut-2-enoyl-CoA. (S)-2-Methylbutanoyl-CoA + Acceptor <=> 2-Methylbut-2-enoyl-CoA + Reduced acceptor (R03172, EC 1.3.8.1). Catalysed by butyryl-CoA dehydrogenase: D8S85_10265.
  5-Phosphoribosylamine <=> 5'-Phosphoribosylglycinamide. ATP + 5-Phosphoribosylamine + Glycine <=> ADP + Orthophosphate + 5'-Phosphoribosylglycinamide (R04144, EC 6.3.4.13). Catalysed by phosphoribosylamine---glycine ligase: purD (D8S85_09345).
  5'-Phosphoribosylglycinamide <=> 5'-Phosphoribosyl-N-formylglycinamide. 10-Formyltetrahydrofolate + 5'-Phosphoribosylglycinamide <=> Tetrahydrofolate + 5'-Phosphoribosyl-N-formylglycinamide (R04325, EC 2.1.2.2). Catalysed by phosphoribosylglycinamide formyltransferase 1: purN (D8S85_12645).
  5'-Phosphoribosyl-N-formylglycinamide <=> 2-(Formamido)-N1-(5'-phosphoribosyl)acetamidine. ATP + 5'-Phosphoribosyl-N-formylglycinamide + L-Glutamine + H2O <=> ADP + Orthophosphate + 2-(Formamido)-N1-(5'-phosphoribosyl)acetamidine + L-Glutamate (R04463, EC 6.3.5.3). Catalysed by phosphoribosylformylglycinamidine synthase: D8S85_02115.
  2-(Formamido)-N1-(5'-phosphoribosyl)acetamidine <=> Aminoimidazole ribotide. ATP + 2-(Formamido)-N1-(5'-phosphoribosyl)acetamidine <=> ADP + Orthophosphate + Aminoimidazole ribotide (R04208, EC 6.3.3.1). Catalysed by phosphoribosylformylglycinamidine cyclo-ligase: D8S85_09100.
  5-Carboxyamino-1-(5-phospho-D-ribosyl)imidazole <=> 1-(5-Phospho-D-ribosyl)-5-amino-4-imidazolecarboxylate (R07405, EC 5.4.99.18). Catalysed by 5-(carboxyamino)imidazole ribonucleotide mutase: purE (D8S85_20410).
  1-(5-Phospho-D-ribosyl)-5-amino-4-imidazolecarboxylate <=> 1-(5'-Phosphoribosyl)-5-amino-4-(N-succinocarboxamide)-imidazole. ATP + 1-(5-Phospho-D-ribosyl)-5-amino-4-imidazolecarboxylate + L-Aspartate <=> ADP + Orthophosphate + 1-(5'-Phosphoribosyl)-5-amino-4-(N-succinocarboxamide)-imidazole (R04591, EC 6.3.2.6). Catalysed by phosphoribosylaminoimidazole-succinocarboxamide synthase: D8S85_05195.
  1-(5'-Phosphoribosyl)-5-amino-4-(N-succinocarboxamide)-imidazole <=> 1-(5'-Phosphoribosyl)-5-amino-4-imidazolecarboxamide. 1-(5'-Phosphoribosyl)-5-amino-4-(N-succinocarboxamide)-imidazole <=> Fumarate + 1-(5'-Phosphoribosyl)-5-amino-4-imidazolecarboxamide (R04559, EC 4.3.2.2). Catalysed by adenylosuccinate lyase: D8S85_04740.
  1-(5'-Phosphoribosyl)-5-amino-4-imidazolecarboxamide <=> 1-(5'-Phosphoribosyl)-5-formamido-4-imidazolecarboxamide. 10-Formyltetrahydrofolate + 1-(5'-Phosphoribosyl)-5-amino-4-imidazolecarboxamide <=> Tetrahydrofolate + 1-(5'-Phosphoribosyl)-5-formamido-4-imidazolecarboxamide (R04560, EC 2.1.2.3). Catalysed by phosphoribosylaminoimidazolecarboxamide formyltransferase / IMP cyclohydrolase: purH.
  2-Octaprenyl-6-methoxy-1,4-benzoquinone <=> 2-Octaprenyl-3-methyl-6-methoxy-1,4-benzoquinone. 2-Octaprenyl-6-methoxy-1,4-benzoquinone + S-Adenosyl-L-methionine <=> 2-Octaprenyl-3-methyl-6-methoxy-1,4-benzoquinone + S-Adenosyl-L-homocysteine (R04990). Catalysed by demethylmenaquinone methyltransferase / 2-methoxy-6-polyprenyl-1,4-benzoquinol methylase: ubiE.
  UDP-glucose <=> Amylose. UDP-glucose + Amylose <=> UDP + Amylose (R00292, EC 2.4.1.11). Catalysed by glycogen phosphorylase/synthase: glgP.
  D-Fructose <=> D-Fructose 6-phosphate. ATP + D-Fructose <=> ADP + D-Fructose 6-phosphate (R00760, EC 2.7.1.4). Catalysed by fructokinase: D8S85_19845.
  Enzyme N6-(dihydrolipoyl)lysine + NAD+ <=> Enzyme N6-(lipoyl)lysine + NADH + H+ (R07618, EC 1.8.1.4). Catalysed by dihydrolipoyl dehydrogenase: lpdA.

[Other genes on the map]
  D8S85_08595: pyruvate, phosphate dikinase [K01006; EC 2.7.9.1]

[Modules complete in this genome]
  dTDP-L-Rha biosynthesis, Glc-1P => dTDP-L-Rha (M00793)

[Related pathways]
  Glycolysis / Gluconeogenesis; Citrate cycle (TCA cycle); Pentose phosphate pathway; Ascorbate and aldarate metabolism; Ubiquinone and other terpenoid-quinone biosynthesis; Arginine biosynthesis; Purine metabolism; Alanine, aspartate and glutamate metabolism; Glycine, serine and threonine metabolism; Monobactam biosynthesis; Cysteine and methionine metabolism; Valine, leucine and isoleucine degradation; Valine, leucine and isoleucine biosynthesis; Lysine biosynthesis; Histidine metabolism; Tryptophan metabolism; Phenylalanine, tyrosine and tryptophan biosynthesis; Novobiocin biosynthesis; Cyanoamino acid metabolism; Starch and sucrose metabolism; Streptomycin biosynthesis; Polyketide sugar unit biosynthesis; Acarbose and validamycin biosynthesis; Glycerophospholipid metabolism; Glyoxylate and dicarboxylate metabolism; Butanoate metabolism; Riboflavin metabolism; Pantothenate and CoA biosynthesis; Porphyrin metabolism; Terpenoid backbone biosynthesis; Biosynthesis of various plant secondary metabolites
